Secondary transporters in an organism or community that the file does not name
Subsystem of SRR9220662.asm1 (Gibbons-Lab/2021_microbiome_course_data), a genome-scale metabolic model of an organism or community that the file does not name. It holds 7 reactions and 10 genes.
The model file names no subsystems; reactions are grouped by the subsystem or pathway that their identifiers have in BiGG, VMH, KEGG or MetaCyc, so a group may be only a fragment of its pathway.

reaction | equation | compartment | EC | gene rule | PMID
CAt6 | Calcium [cytosol] + Sodium [extracellular space] ⇌ Calcium [extracellular space] + Sodium [cytosol] | several | - | k141_178_179 | -
2-dehydro-3-deoxy-D-gluconate transport via proton symport, reversible | 2-Dehydro-3-deoxy-D-gluconate [extracellular space] + H+ [extracellular space] → 2-Dehydro-3-deoxy-D-gluconate [cytosol] + H+ [cytosol] | several | - | k141_125_38 | -
NAt6 | H+ [extracellular space] + Sodium [extracellular space] → H+ [cytosol] + Sodium [cytosol] | several | - | k141_178_234 or k141_47_52 | -
D sorbitol transport in via proton symport | H+ [extracellular space] + D-Sorbitol [extracellular space] → H+ [cytosol] + D-Sorbitol [cytosol] | several | - | k141_115_2 | -
XANt3 | Uracil [extracellular space] + Xanthine [extracellular space] → Uracil [cytosol] + Xanthine [cytosol] | several | - | k141_4_49 | -
Major Facilitator(MFS) TCDB:2.A.18.6.3 | L-Aspartate [extracellular space] + Sodium [extracellular space] → L-Aspartate [cytosol] + Sodium [cytosol] | several | - | k141_185_122 or k141_197_118 or k141_94_4 | -
Major Facilitator(MFS) TCDB:2.A.1.14.6 | Sodium [extracellular space] + Phosphate [extracellular space] → Sodium [cytosol] + Phosphate [cytosol] | several | - | k141_185_185 | -

Genes: k141_178_179, k141_125_38, k141_178_234, k141_47_52, k141_115_2, k141_4_49, k141_185_122, k141_197_118, k141_94_4, k141_185_185